Rhodosporidium toruloides-GEM_v1.3.0 (ranaabarghout/kinGEMs), a genome-scale metabolic model of Rhodotorula toruloides NP11: subsystems with one or two reactions
The model file names no subsystems; reactions are grouped by the subsystem or pathway that their identifiers have in BiGG, VMH, KEGG or MetaCyc, so a group may be only a fragment of its pathway.

- 3-hexaprenyl-4-hydroxybenzoic acid + 0.5 oxygen -> 3-hexaprenyl-4,5-dihydroxybenzoic acid in the cytoplasm. 3-hexaprenyl-4,5-dihydroxybenzoate hydroxylase, encoded by RHTO_03202 or RHTO_04491. Included by getModelFromHomology
Subsystem: Quinone Biosynthesis

- FMN + H2O -> phosphate + riboflavin in the extracellular. acid phosphatase (secreted) (EC 3.1.3.2), encoded by RHTO_00655. Included by getModelFromHomology
Subsystem: Cell cycle - yeast

- ATP + bicarbonate + urea -> ADP + H+ + phosphate + urea-1-carboxylic acid in the cytoplasm. urea carboxylase (EC 3.5.1.54, 6.3.4.6), encoded by RHTO_01350 or RHTO_01732. Included by getModelFromHomology
- 3 H+ + H2O + urea-1-carboxylic acid -> 2 ammonium + 2 carbon dioxide in the cytoplasm. allophanate hydrolase (EC 3.5.1.54, 6.3.4.6), encoded by RHTO_01350 or RHTO_01732. Included by getModelFromHomology
Subsystem: Atrazine degradation

- beta-D-mannosyldiacetylchitobiosyldiphosphodolichol + GDP-alpha-D-mannose -> alpha-D-mannosyl-beta-D-mannosyldiacetylchitobiosyldiphosphodolichol + GDP + H+ in the Golgi. alpha 1,2-mannosyltransferase (EC 2.4.1.-), encoded by RHTO_03188 or RHTO_03276 or RHTO_03439 or RHTO_03938. Included by getModelFromHomology
- dolichyl D-mannosyl phosphate -> dolichyl phosphate + H+ + mannan in the endoplasmic reticulum. dolichyl-phosphate-mannose--protein mannosyltransferase (EC 2.4.1.109), encoded by RHTO_02130 or RHTO_02306 or RHTO_07144. Included by getModelFromHomology
Subsystem: Other types of O-glycan biosynthesis

- beta-D-mannosyldiacetylchitobiosyldiphosphodolichol + GDP-alpha-D-mannose -> alpha-D-mannosyl-beta-D-mannosyldiacetylchitobiosyldiphosphodolichol + GDP + H+ in the Golgi. alpha 1,2-mannosyltransferase (EC 2.4.1.-), encoded by RHTO_03188 or RHTO_03276 or RHTO_03439 or RHTO_03938. Included by getModelFromHomology
- GDP-alpha-D-mannose + N,N'-diacetylchitobiosyldiphosphodolichol -> beta-D-mannosyldiacetylchitobiosyldiphosphodolichol + GDP in the cytoplasm. beta-1,4 mannosyltransferase (EC 2.4.1.142), encoded by RHTO_08101. Included by getModelFromHomology
Subsystem: Various types of N-glycan biosynthesis

- choline phosphate + CTP + H+ -> CDP-choline + diphosphate in the cytoplasm. choline phosphate cytididyltransferase (EC 2.7.7.15), encoded by RHTO_03360. Included by getModelFromHomology
- CTP + H+ + O-phosphoethanolamine -> CDP-ethanolamine + diphosphate in the cytoplasm. phosphoethanolamine cytidyltransferase (EC 2.7.7.14), encoded by RHTO_03360. Identified from homology, manual curation
Subsystem: Phosphonate and phosphinate metabolism

- D-arabinono-1,4-lactone + oxygen -> dehydro-D-arabinono-1,4-lactone + hydrogen peroxide in the cytoplasm. D-arabinono-1,4-lactone oxidase (EC 1.1.3.37), encoded by RHTO_01742. Included by getModelFromHomology
Subsystem: dehydro-D-arabinono-1,4-lactone biosynthesis

- D-arabinose + NAD -> D-arabinono-1,4-lactone + H+ + NADH in the cytoplasm. D-arabinose 1-dehydrogenase (NAD) (EC 1.1.1.116), encoded by RHTO_05579. Included by getModelFromHomology
- D-arabinose + NADP(+) -> D-arabinono-1,4-lactone + H+ + NADPH in the cytoplasm. D-arabinose 1-dehydrogenase (NADP) (EC 1.1.1.117), encoded by RHTO_00641. Included by getModelFromHomology
Subsystem: Arabinose Metabolism

- 2-(3-amino-3-carboxypropyl)-L-histidine + S-adenosyl-L-methionine -> 2-[3-carboxy-3-(methylammonio)propyl]-L-histidine + H+ + S-adenosyl-L-homocysteine in the cytoplasm. diphthine synthase (EC 2.1.1.314), encoded by RHTO_02506. Included by getModelFromHomology
Subsystem: Methionine Metabolism

- dolichyl D-mannosyl phosphate -> dolichyl phosphate + H+ + mannan in the endoplasmic reticulum. dolichyl-phosphate-mannose--protein mannosyltransferase (EC 2.4.1.109), encoded by RHTO_02130 or RHTO_02306 or RHTO_07144. Included by getModelFromHomology
Subsystem: Mannose type O-glycan biosynthesis

- FADH2 + fumarate -> FAD + succinate in the mitochondrion. fumarate reductase (EC 1.3.1.6), encoded by RHTO_05714. Manual curation
- FADH2 + fumarate -> FAD + succinate in the cytoplasm. soluble fumarate reductase (EC 1.3.1.6), encoded by RHTO_01560. Manual curation
Subsystem: Carbon fixation pathways in prokaryotes

- ATP + L-glutamate -> ADP + L-gamma-glutamyl phosphate in the cytoplasm. glutamate 5-kinase (EC 2.7.2.11), encoded by RHTO_02811. Included by getModelFromHomology
- H+ + L-gamma-glutamyl phosphate + NADPH -> L-glutamic 5-semialdehyde + NADP(+) + phosphate in the cytoplasm. glutamate-5-semialdehyde dehydrogenase (EC 1.2.1.41), encoded by RHTO_05993. Included by getModelFromHomology
Subsystem: Carbapenem biosynthesis

- hydrogen peroxide + TRX1 -> 2 H2O + TRX1 disulphide in the peroxisome. hydrogen peroxide reductase (thioredoxin) (EC 1.11.1.15), encoded by RHTO_03771 and RHTO_06286. Included by getModelFromHomology
Subsystem: Sulfur relay system

- H2O + isoamyl acetate -> acetate + H+ + isoamylol in the cytoplasm. isoamyl acetate-hydrolyzing esterase (EC 3.1.-.-), encoded by RHTO_02861. Identified from homology, manual curation
- H2O + isobutyl acetate -> acetate + H+ + isobutanol in the cytoplasm. isobutyl acetate-hydrolyzing esterase (EC 3.1.-.-), encoded by RHTO_02861. Identified from homology, manual curation
Subsystem: Complex Alcohol Metabolism

- H2O + leukotriene A4 -> leukotriene B4 in the cytoplasm. leukotriene A4 hydrolase (EC 3.3.2.6), encoded by RHTO_07641. Included by getModelFromHomology
- H2O + leukotriene A4 -> leukotriene B4 in the nucleus. leukotriene A4 hydrolase (EC 3.3.2.6), encoded by RHTO_07641. Included by getModelFromHomology
Subsystem: Arachidonic acid metabolism

- nicotinamide + S-adenosyl-L-methionine -> 1-methylnicotinamide + S-adenosyl-L-homocysteine in the cytoplasm. nicotinamide N-methyltransferase (EC 2.1.1.-), encoded by RHTO_06308. Included by getModelFromHomology
Subsystem: NAD Metabolism

- 2-oxoglutarate + oxygen + taurine -> aminoacetaldehyde + carbon dioxide + H+ + succinate + sulphite in the cytoplasm. taurine dioxygenase (EC 1.14.11.-), encoded by RHTO_01986 or RHTO_06905. Included by getModelFromHomology
- H2O + 2-O-(6-phospho-alpha-D-mannosyl)-D-glycerate -> D-mannose 6-phosphate + D-Glycerate in the vacuole. 2-O-(6-phospho-alpha-D-mannosyl)-D-glycerate 6-phosphomannohydrolase (EC 3.2.1.24), encoded by RHTO_00613. Included by getModelFromHomology
Subsystem: Alternate Carbon Metabolism

- S-adenosyl-L-methionine + trans-aconitate -> (2E)-3-(methoxycarbonyl)pent-2-enedioic acid + S-adenosyl-L-homocysteine in the cytoplasm. trans-aconitate 3-methyltransferase (EC 2.1.1.145), encoded by RHTO_02367. Included by getModelFromHomology
Subsystem: Alternate Carbon

- ergosterol + UDP-D-glucose -> ergosterol 3-beta-D-glucoside + H+ + UDP in the cytoplasm. UDP-glucose:ergosterol glucosyltransferase (EC 2.4.1.173), encoded by RHTO_07138. Included by getModelFromHomology
Subsystem: Sterol Metabolism

- ATP [cytoplasm] + H+ [cytoplasm] + H2O [cytoplasm] -> ADP [cytoplasm] + 2 H+ [Golgi] + phosphate [cytoplasm]. V-ATPase, Golgi (EC 3.1.-.-, 3.6.3.14), no gene assigned. Modeling reaction required for intercellular transport, gene unknown
- ATP [cytoplasm] + H+ [cytoplasm] + H2O [cytoplasm] -> ADP [cytoplasm] + 2 H+ [vacuole] + phosphate [cytoplasm]. V-ATPase, vacuole (EC 3.1.-.-, 3.6.3.14), no gene assigned. Modeling reaction required for intercellular transport, gene unknown
Subsystem: Phagosome

- H2O + trans-oct-2-enoyl-CoA -> (R)-3-hydroxyoctanoyl-CoA in the peroxisome. 2-enoyl-CoA hydratase (3-hydroxyoctanoyl-CoA) (EC 1.1.1.n12, 4.2.1.119), encoded by RHTO_06581. Included by getModelFromHomology
- NAD + (R)-3-hydroxyoctanoyl-CoA -> H+ + NADH + 3-oxooctanoyl-CoA in the peroxisome. 3-hydroxyacyl-CoA dehydrogenase (3-oxooctanoyl-CoA) (EC 1.1.1.n12, 4.2.1.119), encoded by RHTO_06581. Included by getModelFromHomology
Subsystem: 6-gingerol analog biosynthesis (engineered)

- H2O + lanosteryl oleate -> H+ + oleate + lanosterol in the lipid particle. lanosteryl ester hydrolase (18:1), lipid particle (EC 3.1.1.13), encoded by RHTO_01062. Included by getModelFromHomology
Subsystem: sterol:steryl ester interconversion (yeast)

- ATP + H2O + L-glutamyl-tRNA(Gln) + L-glutamine -> ADP + 2 H+ + L-glutamate + phosphate + Gln-tRNA(Gln) in the mitochondrion. Glutamyl-tRNA(Gln) amidotransferase subunit B, mitochondrial (Glu-AdT subunit B) (EC 6.3.5.-) (Cytochrome c oxidase assembly factor PET112), encoded by RHTO_01573. Included by getModelFromHomology
Subsystem: Glutamate metabolism

- NAD + 3-chlorobenzyl alcohol -> H+ + NADH + 3-chlorobenzaldehyde in the cytoplasm. Putative aryl-alcohol dehydrogenase AAD3 (EC 1.1.1.-), encoded by RHTO_03075 or RHTO_05962. Included by getModelFromHomology
Subsystem: 3-chlorotoluene degradation II

- NAD + 3-hydroxybenzyl alcohol -> H+ + NADH + 3-hydroxybenzaldehyde in the cytoplasm. Putative aryl-alcohol dehydrogenase AAD3 (EC 1.1.1.-), encoded by RHTO_03075 or RHTO_05962. Included by getModelFromHomology
Subsystem: m-cresol degradation

- NAD + 3-methylbenzyl alcohol -> H+ + NADH + 3-methylbenzaldehyde in the cytoplasm. Putative aryl-alcohol dehydrogenase AAD3 (EC 1.1.1.-), encoded by RHTO_03075 or RHTO_05962. Included by getModelFromHomology
- NAD + 4-methylbenzyl alcohol -> H+ + NADH + 4-methylbenzaldehyde in the cytoplasm. Putative aryl-alcohol dehydrogenase AAD3 (EC 1.1.1.-), encoded by RHTO_03075 or RHTO_05962. Included by getModelFromHomology
Subsystem: Aromatic Compounds Degradation, Toluene Pathway

- NAD + 4-isopropylbenzyl alcohol -> H+ + NADH + p-cumic aldehyde in the cytoplasm. Putative aryl-alcohol dehydrogenase AAD3 (EC 1.1.1.-), encoded by RHTO_03075 or RHTO_05962. Included by getModelFromHomology
Subsystem: Xylene degradation

- NAD + benzyl alcohol -> H+ + NADH + benzaldehyde in the cytoplasm. Benzyl alcohol:NAD+ oxidoreductase (EC 1.1.1.-), encoded by RHTO_03075 or RHTO_05962. Included by getModelFromHomology
Subsystem: Aromatic Compound degradation

- 4-hydroxy-4-methyl-2-oxoglutarate -> 2 pyruvate in the cytoplasm. 4-hydroxy-4-methyl-2-oxoglutarate pyruvate-lyase (pyruvate-forming) (EC 4.1.3.17, 4.1.1.3), encoded by RHTO_03212. Included by getModelFromHomology
Subsystem: Benzoate degradation

- 2 H+ + 2 superoxide -> hydrogen peroxide + oxygen in the mitochondrion. superoxide:superoxide oxidoreductase (EC 1.15.1.1), encoded by RHTO_00206. Included by getModelFromHomology
Subsystem: superoxide radicals degradation

- glyceraldehyde 3-phosphate + L-glutamine + aldehydo-D-ribose 5-phosphate -> H+ + 3 H2O + L-glutamate + phosphate + pyridoxal 5'-phosphate in the cytoplasm. D-ribose 5-phosphate,D-glyceraldehyde 3-phosphate pyridoxal 5-phosphate-lyase (glutamine-hydrolyzing) (EC 4.3.3.6, 3.5.1.2), encoded by RHTO_04320. Included by getModelFromHomology
Subsystem: pyridoxal 5'-phosphate biosynthesis II

- H2O + 4-nitrophenyl phosphate -> H+ + phosphate + 4-nitrophenol in the cytoplasm. 4-nitrophenyl phosphate phosphohydrolase (EC 3.1.3.41), encoded by RHTO_00841. Included by getModelFromHomology
Subsystem: Aminobenzoate degradation

- (R)-lactate + H+ -> H2O + methylglyoxal in the cytoplasm. (R)-lactate hydro-lyase (EC 4.2.1.130), encoded by RHTO_04781. Included by getModelFromHomology
Subsystem: Methylglyoxal Metabolism

- ATP + bicarbonate + L-threonine -> diphosphate + H2O + L-Threonylcarbamoyladenylate in the cytoplasm. ATP:L-threonyl,bicarbonate adenylyltransferase (EC 2.7.7.87), encoded by RHTO_06562. Included by getModelFromHomology
Subsystem: N6-L-threonylcarbamoyladenosine37-modified tRNA biosynthesis

- alpha-D-Glucose 6-phosphate -> beta-D-Glucose 6-phosphate in the cytoplasm. alpha-D-Glucose 6-phosphate ketol-isomerase (EC 5.1.3.15), encoded by RHTO_02621. Included by getModelFromHomology
Subsystem: Glycolysis / Gluconeogenesis

- H2O + NAD + Perillyl aldehyde -> H+ + NADH + Perillic acid in the cytoplasm. Aldehyde:NAD+ oxidoreductase (EC 1.2.1.3), encoded by RHTO0S_21e01882g. Included by getModelFromHomology
Subsystem: Limonene and pinene degradation

- H2O + NAD + 2-trans,6-trans-Farnesal -> H+ + NADH + Farnesoic acid in the cytoplasm. farnesal:NAD+ oxidoreductase (EC 1.2.1.3), encoded by RHTO0S_21e01882g. Included by getModelFromHomology
Subsystem: Insect hormone biosynthesis

- 2 H2O + Dextrin -> 2 D-glucose in the cytoplasm. Dextrin 6-alpha-D-glucanohydrolase (EC 3.2.1.10), encoded by RHTO_00229. Included by getModelFromHomology
Subsystem: Carbohydrates and related molecules

- octadec-9-ynoyl-CoA + 8 coenzyme A + 8 H2O + 8 NAD + 6 oxygen -> 9 acetyl-CoA + 8 H+ + 6 hydrogen peroxide + 8 NADH in the peroxisome. fatty acid oxidation (C18:2), encoded by RHTO_03890.
Subsystem: Fatty acid degradation (peroxisome)

- linoleoyl-CoA + H+ + oxygen + NADH -> linolenoyl-CoA + 2 H2O + NAD in the endoplasmic reticulum membrane. linoleoyl-CoA desaturase (n-C18:2CoA - n-C18:3CoA), ER membrane, no gene assigned.
Subsystem: 1.14.19.1

- linolenoyl-CoA + H2O -> linolenate + coenzyme A + H+ in the peroxisome. peroxisomal acyl-CoA thioesterase (18:3), no gene assigned.
- linoleoyl-CoA + H2O -> linoleate + coenzyme A + H+ in the peroxisome. peroxisomal acyl-CoA thioesterase (18:2), no gene assigned.
Subsystem: 3.1.2.20

- linoleate [cytoplasm] -> linoleate [endoplasmic reticulum membrane]. linoleate transport, cytoplasm-endoplasmic reticulum membrane, no gene assigned.
- linolenate [cytoplasm] -> linolenate [endoplasmic reticulum membrane]. linolenate transport, cytoplasm-endoplasmic reticulum membrane, no gene assigned.
Subsystem: Transport between c and erm

- linoleate [cytoplasm] -> linoleate [cell envelope]. linoleate transport, cytoplasm-cell envelope, no gene assigned.
- linolenate [cytoplasm] -> linolenate [cell envelope]. linolenate transport, cytoplasm-cell envelope, no gene assigned.
Subsystem: Transport between c and ce

- linoleoyl-CoA [cytoplasm] + ATP [cytoplasm] + H2O [cytoplasm] -> linoleoyl-CoA [peroxisome] + ADP [cytoplasm] + H+ [cytoplasm] + phosphate [cytoplasm]. fatty acyl-CoA transport via ABC system (C18:2), encoded by RHTO_06195 and RHTO_04105. Included by getModelFromHomology
- linoleate [cytoplasm] -> linoleate [peroxisome]. octadecenoate (n-C18:1) transport, cytoplasm-peroxisome, encoded by RHTO_03603. Included by getModelFromHomology
Subsystem: Transport, peroxisome